Organism: Rattus norvegicus
Category: Metabolic

## Description
A triglyceride (TG, triacylglycerol, TAG, or triacylglyceride) is an ester derived from glycerol and three fatty acids. Triglycerides are the main constituents of body fat in humans and other animals, as well as vegetable fat. They are also present in the blood to enable the bidirectional transference of adipose fat and blood glucose from the liver, and are a major component of human skin oils (Wikipedia). De novo biosynthesis of triglycerides is also known as the phosphatidic acid pathway, and it is mainly associated with the liver and adipose tissue. All membrane-localized enzymes are coloured dark green in the image. First, dihydroxyacetone phosphate (or glycerone phosphate) from glycolysis is used by the cytosolic enzyme glycerol-3-phosphate dehydrogenase [NAD(+)] to synthesize sn-glycerol 3-phosphate. Second, the mitochondrial outer membrane enzyme glycerol-3-phosphate acyltransferase esterifies an acyl-group to the sn-1 position of sn-glycerol 3-phosphate to form 1-acyl-sn-glycerol 3-phosphate (lysophosphatidic acid or LPA). The next three steps are localized to the endoplasmic reticulum membrane. The enzyme 1-acyl-sn-glycerol-3-phosphate acyltransferase converts LPA into phosphatidic acid (1,2-diacyl-sn-glycerol 3-phosphate) by esterifying an acyl-group to the sn-2 position of the glycerol backbone. Next, magnesium-dependent phosphatidate phosphatase catalyzes the conversion of phosphatidic acid into diacylglycerol. Last, the enzyme diacylglycerol O-acyltransferase synthesizes triacylglycerol from diacylglycerol and a fatty acyl-CoA.

## Proteins
Glycerol-3-phosphate dehydrogenase [NAD(+)] (Gpd1l, D3ZAP9); Glycerol-3-phosphate acyltransferase 2, mitochondrial (Gpat2, D3ZI76); 1-acylglycerol-3-phosphate O-acyltransferase 1; Lipin 2; Diacylglycerol O-acyltransferase 1 (Dgat1, Q9ERM3)

## Metabolites
Coenzyme A; DG(10:0/17:0/0:0); Decanoyl-CoA; Dihydroxyacetone phosphate; Glycerol 3-phosphate; Heptadecanoyl-CoA; Hydrogen Ion; Isododecanoyl-CoA; LPA(10:0/0:0); NAD; NADH; PA(10:0/17:0); Phosphate; TG(10:0/17:0/i-12:0); Water

## Reactions
1. NADH + Dihydroxyacetone phosphate + Hydrogen Ion => NAD + Glycerol 3-phosphate; catalysed by Glycerol-3-phosphate dehydrogenase [NAD(+)], cytoplasmic (Gpd1l)
2. Decanoyl-CoA + Glycerol 3-phosphate => Coenzyme A + LPA(10:0/0:0); catalysed by Glycerol-3-phosphate acyltransferase 2, mitochondrial (Gpat2)
3. Transport: LPA(10:0/0:0) [Mitochondrial Outer Membrane] => LPA(10:0/0:0) [Endoplasmic Reticulum Membrane]
4. Heptadecanoyl-CoA + LPA(10:0/0:0) => Coenzyme A + PA(10:0/17:0); catalysed by 1-acylglycerol-3-phosphate O-acyltransferase 1
5. PA(10:0/17:0) + Water => DG(10:0/17:0/0:0) + Phosphate; catalysed by Lipin 2
6. DG(10:0/17:0/0:0) + Isododecanoyl-CoA => Coenzyme A + TG(10:0/17:0/i-12:0); catalysed by Diacylglycerol O-acyltransferase (Dgat1)

## Linked pathways
Glycolysis via Dihydroxyacetone phosphate

Pathway: De Novo Triacylglycerol Biosynthesis TG(10:0/17:0/i-12:0) (SMP0104951, PW105992)